Lactobacillus reuteri strain KLR2001 (Tjmoutinho/Lactobacillus): D-Glutamine and D-glutamate metabolism
Organism: Limosilactobacillus reuteri
3 reactions and 3 genes.
The model file names no subsystems; reactions are grouped by the subsystem or pathway that their identifiers have in BiGG, VMH, KEGG or MetaCyc, so a group may be only a fragment of its pathway.

reaction | equation | compartment | EC | gene rule | PMID
glutamate racemase | L-Glutamate <=> D-Glutamate | cytosol | 5.1.1.3 | 1598_._293_._peg_._231 or 1598_._293_._peg_._471 | -
UDP-N-acetylmuramoyl-L-alanine:D-glutamate ligase(ADP-forming) | ATP + D-Glutamate + UDP-N-acetylmuramoyl-L-alanine => ADP + Phosphate + H+ + UDP-N-acetylmuramoyl-L-alanyl-D-glutamate | cytosol | 6.3.2.9 | 1598_._293_._peg_._493 | -
UDP-N-acetylmuramate:L-alanine ligase (ADP-forming) | ATP + L-Alanine + UDP-MurNAc => ADP + Phosphate + H+ + UDP-N-acetylmuramoyl-L-alanine | cytosol | 6.3.2.8 | - | -

Genes: 1598_._293_._peg_._493, 1598_._293_._peg_._231, 1598_._293_._peg_._471